# Acarbose and validamycin biosynthesis - Pseudomonas paraeruginosa
KEGG pathway ppaa00525
Organism: Pseudomonas paraeruginosa (Prokaryotes > Bacteria > other Gammaproteobacteria > Pseudomonas)
The steps and any description are KEGG's general ones. This genome's genes are matched to them by orthology.
Class: Metabolism > Biosynthesis of other secondary metabolites

## Reactions
  D-Glucose 1-phosphate => dTDP-glucose. dTTP + D-Glucose 1-phosphate <=> Diphosphate + dTDP-glucose (R02328, EC 2.7.7.24). Catalysed by glucose-1-phosphate thymidylyltransferase: rfbA (B7D75_26770).
  dTDP-glucose => dTDP-4-oxo-6-deoxy-D-glucose. dTDP-glucose <=> dTDP-4-oxo-6-deoxy-D-glucose + H2O (R06513, EC 4.2.1.46). Catalysed by dTDP-glucose 4,6-dehydratase: rfbB (B7D75_26760).

## Compounds on the reference map, across all species
D-Glucose 1-phosphate; dTDP-glucose; dTDP-4-amino-4,6-dideoxy-D-glucose; Acarbose; dTDP-4-oxo-6-deoxy-D-glucose; Validamycin A; 2-epi-5-epi-Valiolone; 2-epi-5-epi-Valiolone 7-phosphate; 5-epi-Valiolone 7-phosphate; 5-epi-Valiolone; 2-Keto-5-epi-valiolone; Valienone; Valienone 7-phosphate; Salbostatin; Cetoniacytone A; Validoxylamine A; alpha-D-Sedoheptulopyranose 7-phosphate; Acarbose 7IV-phosphate; 5-epi-Valiolol 7-phosphate; 1-epi-Valienol 7-phosphate; 1,7-Diphospho-1-epi-valienol; NDP-1-epi-valienol 7-phosphate; dTDP-acarviose-7-phosphate; 1-epi-Valienol 1-phosphate; NDP-1-epi-valienol; Salbostatin 6'-phosphate; Validamine 7-phosphate; Validone 7-phosphate; Validoxylamine A 7'-phosphate; 2-Amino-5-epi-valiolone; 2-Aminovalienone; Cetoniacytone B; Validamycin B; Valienol 1-phosphate; GDP-valienol; Valienol 7-phosphate

## Related pathways
  Pentose phosphate pathway; Amino sugar and nucleotide sugar metabolism
